Amino acids and related molecules in an organism or community that the file does not name
Subsystem of SRR9274743.asm1 (Gibbons-Lab/2021_microbiome_course_data), a genome-scale metabolic model of an organism or community that the file does not name. It holds 17 reactions and 11 genes.
The model file names no subsystems; reactions are grouped by the subsystem or pathway that their identifiers have in BiGG, VMH, KEGG or MetaCyc, so a group may be only a fragment of its pathway.

- Acetyl-CoA + H2O + 2,3,4,5-Tetrahydrodipicolinate ⇌ N Acetyl L 2 amino 6 oxopimelate + CoA in the cytosol. Tetrahydrodipicolinate acetyltransferase (EC 2.3.1.-, 2.3.1.89), no gene assigned.
- N Acetyl L 2 amino 6 oxopimelate + L-Glutamate → N6 Acetyl LL 2 6 diaminopimelate + 2-Oxoglutarate in the cytosol. Acetyl L L diaminopimelate aminotransferase, encoded by k141_641_19.
- N6 Acetyl LL 2 6 diaminopimelate + H2O ⇌ LL-2,6-Diaminoheptanedioate + Acetate in the cytosol. N6 acetyl LL 2 6 diaminoheptanedioate amidohydrolase, no gene assigned.
- L-Glutamate + 3-(Imidazol-4-yl)-2-oxopropyl phosphate ⇌ 2-Oxoglutarate + L-Histidinol phosphate in the cytosol. Histidinol phosphate transaminase (EC 2.6.1.9), encoded by k141_1192_123.
- 2-Oxoglutarate + L Ornithine → L-Glutamate 5-semialdehyde + L-Glutamate in the cytosol. Ornithine transaminase (EC 2.6.1.13), encoded by k141_1393_7.
- N2-Acetyl-L-ornithine + L-Glutamate ⇌ N-Acetyl-L-glutamate + L Ornithine in the cytosol. Ornithine transacetylase (EC 2.3.1.35), no gene assigned.
- (R)-2,3-Dihydroxy-3-methylpentanoate → R 2 Oxo 3 methylpentanoate + H2O in the cytosol. Dihydroxy acid dehydratase  2 3 dihydroxy 3 methylpentanoate, encoded by k141_559_56.
- H2O + L-Isoleucine + NAD+ ⇌ R 2 Oxo 3 methylpentanoate + H+ + NADH + Ammonium in the cytosol. Isoleucine dehydrogenase (EC 1.4.1.20, 1.4.1.9), no gene assigned.
- L-Glutamine + 5-[(5-phospho-1-deoxyribulos-1-ylamino)methylideneamino]-1-(5-phosphoribosyl)imidazole-4-carboxamide → 5-Amino-1-(5-Phospho-D-ribosyl)imidazole-4-carboxamide + D-erythro-1-(Imidazol-4-yl)glycerol 3-phosphate + L-Glutamate + H+ in the cytosol. Imidazole glycerol 3 phosphate synthase (EC 2.4.2.-, 4.1.3.-), encoded by k141_14_13 or (k141_14_11 and k141_14_13).
- D-erythro-1-(Imidazol-4-yl)glycerol 3-phosphate → H2O + 3-(Imidazol-4-yl)-2-oxopropyl phosphate in the cytosol. Imidazoleglycerol phosphate dehydratase (EC 4.2.1.19), encoded by k141_1192_124.
- 4-Imidazolone-5-propanoate + H2O → N-Formimidoyl-L-glutamate in the cytosol. Imidazolonepropionase (EC 3.5.2.7), encoded by k141_1815_14.
- L methionine R oxide + Reduced thioredoxin → H2O + L-Methionine + Oxidized thioredoxin in the cytosol. L methionine R oxide reductase  trdrd, no gene assigned.
- L Methionine S oxide + Reduced thioredoxin → H2O + L-Methionine + Oxidized thioredoxin in the cytosol. L methionine S oxide reductase  trdrd (EC 1.8.4.13, 1.8.4.14), no gene assigned.
- H2O + 1-(5-Phosphoribosyl)-AMP → 1-(5-Phosphoribosyl)-5-[(5-phosphoribosylamino)methylideneamino]imidazole-4-carboxamide in the cytosol. Phosphoribosyl AMP cyclohydrolase (EC 3.5.4.19), encoded by k141_14_14.
- L-Cysteate + H+ → CO2 + Taurine in the cytosol. Sulfinoalanine decarboxylase (EC 4.1.1.15, 4.1.1.29), no gene assigned.
- L-Cysteine + H2O → Hydrogen sulfide + Ammonium + Pyruvate in the cytosol. Tryptophanase  L cysteine (EC 4.4.1.1, 4.4.1.28, 4.4.1.8), encoded by k141_1259_16.
- 2-keto-4-methylthiobutyrate + L-Aspartate → L-Methionine + Oxaloacetate in the cytosol. 2 keto 4 methylthiobutyrate transamination, encoded by k141_1555_19.